lista-GEM (LabFisUFV/lista-GEM): Biotin metabolism
Organism: an organism or community that the file does not name
4 reactions and 4 genes.
The model file names no subsystems; reactions are grouped by the subsystem or pathway that their identifiers have in BiGG, VMH, KEGG or MetaCyc, so a group may be only a fragment of its pathway.

reaction | equation | compartment | EC | gene rule | PMID
r_0109: acetyl-CoA carboxylase, reaction | acetyl-CoA + ATP + bicarbonate → ADP + H+ + malonyl-CoA + phosphate | cytoplasm | 6.3.4.14 | ODQ75673.1 and ODQ72018.1 | -
r_0146: adenosylmethionine-8-amino-7-oxononanoate transaminase | 8-amino-7-oxononanoate + S-adenosyl-L-methionine ⇌ 7,8-diaminononanoate + S-adenosyl-4-methylthio-2-oxobutanoate | cytoplasm | 2.6.1.62 | ODQ71253.1 | -
r_0229: biotin synthase | dethiobiotin + polysulphur ⇌ biotin + 2 H+ | cytoplasm | 2.8.1.6 | ODQ73918.1 | -
r_0230: biotin-[acetyl-CoA-carboxylase] ligase | ATP + biotin + H+ → biotinyl-5'-AMP + diphosphate | cytoplasm | 6.3.4.-, 6.3.4.10, 6.3.4.11, 6.3.4.15, 6.3.4.9 | ODQ75673.1 | -

Genes: ODQ75673.1, ODQ72018.1, ODQ71253.1, ODQ73918.1